Nucleotide salvage pathway in Cutibacterium acnes HL092PA1
Subsystem of AGORA2 Cutibacterium acnes HL092PA1, a genome-scale metabolic model of Cutibacterium acnes HL092PA1, version 2.01. It holds 4 reactions and 7 genes.

- Adenine + 5-Phospho-alpha-D-ribose 1-diphosphate -> AMP + Diphosphate in the cytosol. Adenine Phosphoribosyltransferase (EC 2.4.2.7, 2.4.2.8), encoded by WP_002517735.1 or HMPREF9584_RS03810. Rhea 16612; KEGG R00190; MetaNetX MNXR95482.
- Guanine + 5-Phospho-alpha-D-ribose 1-diphosphate -> GMP + Diphosphate in the cytosol. Guanine Phosphoribosyltransferase (EC 2.4.2.22, 2.4.2.7, 2.4.2.8), encoded by HMPREF9584_RS09935 or HMPREF9584_RS06370. Rhea 25427; KEGG R01229; MetaNetX MNXR100409.
- Hypoxanthine + 5-Phospho-alpha-D-ribose 1-diphosphate -> IMP + Diphosphate in the cytosol. Hypoxanthine Phosphoribosyltransferase (Hypoxanthine) (EC 2.4.2.8), encoded by HMPREF9584_RS09935. Rhea 17976; KEGG R01132; MetaNetX MNXR100752.
- 5-Phospho-alpha-D-ribose 1-diphosphate + uracil -> Diphosphate + UMP in the cytosol. uracil phosphoribosyltransferase (EC 2.4.2.9), encoded by (HMPREF9584_RS04660 or WP_002514629.1 or HMPREF9584_RS07725) and HMPREF9584_RS04660. KEGG R00966; MetaNetX MNXR105142.

Genes: WP_002517735.1, HMPREF9584_RS03810, HMPREF9584_RS09935, HMPREF9584_RS06370, HMPREF9584_RS04660, WP_002514629.1, HMPREF9584_RS07725